adenine and adenosine salvage II in an organism or community that the file does not name
Subsystem of GCA_025147325.1 (dienerlab/2026_strain_course), a genome-scale metabolic model of an organism or community that the file does not name. It holds 4 reactions and 1 gene.

1. AMP:diphosphate phospho-D-ribosyltransferase (rxn00139_c0), EC 2.4.2.7
   PRPP + Adenine => H+ + AMP + PPi  (cytosol)
   Genes: CP102262_1_717

2. GMP:diphosphate 5-phospho-alpha-D-ribosyltransferase (rxn00915_c0), EC 2.4.2.22
   PRPP + Guanine => H+ + PPi + GMP  (cytosol)
   Genes: CP102262_1_717

3. 1-(5'-Phosphoribosyl)-5-amino-4-imidazolecarboxamide:pyrophosphate phosphoribosyltransferase (rxn03039_c0), EC 2.4.2.7
   PRPP + 5-Amino-4-imidazolecarboxyamide => H+ + PPi + AICAR  (cytosol)
   Genes: CP102262_1_717

4. adenine phosphoribosyltransferase (rxn12778_c0), EC 2.4.2.7
   H+ + PPi + AICAR <=> PRPP + C04051  (cytosol)
   Genes: CP102262_1_717